One subsystem of AGORA2 Escherichia coli HM605, a genome-scale metabolic model of Escherichia coli HM605, version 2.01: 570 reactions and 115 genes.

1. Demand for ATP, Cytosolic
   ATP + H2O -> ADP + H+ + phosphate  (cytosol)
   MetaNetX MNXR892

2. DNA replication
   -> DNA replication  (cytosol)
   Genes: unknown gene and (ECHM_RS11345 or WP_000059111.1) and ECHM_RS10825 and unknown genes and (WP_001281253.1 or ECHM_RS19500) and ECHM_RS01520 and ECHM_RS04375 and ECHM_RS14740 and (WP_001304419.1 or ECHM_RS24200) and unknown genes and ECHM_RS11350 and ECHM_RS14825 and (WP_000918851.1 or ECHM_RS14555) and unknown gene and (ECHM_RS11360 or WP_001298010.1) and ECHM_RS05740 and ECHM_RS18345 and unknown gene and ECHM_RS03655 and ECHM_RS10115 and (WP_001276120.1 or WP_000290818.1 or ECHM_RS24970 or ECHM_RS25470 or ECHM_RS09365)

3. Protein biosynthesis
   -> Protein biosynthesis  (cytosol)
   Genes: ECHM_RS13420 and ECHM_RS14025 and ECHM_RS18410 and ECHM_RS13400 and ECHM_RS13425 and ECHM_RS13430 and ECHM_RS11705 and ECHM_RS14020 and ECHM_RS13380 and ECHM_RS13395 and (ECHM_RS05210 or ECHM_RS13475) and ECHM_RS13370 and ECHM_RS22440 and ECHM_RS13835 and ECHM_RS14560 and ECHM_RS09835 and ECHM_RS17465 and ECHM_RS13460 and ECHM_RS13465 and ECHM_RS13435 and ECHM_RS06565 and ECHM_RS13405 and ECHM_RS22455 and ECHM_RS13075 and ECHM_RS13440 and ECHM_RS02425 and ECHM_RS21650 and ECHM_RS11700 and ECHM_RS13415 and ECHM_RS08180 and ECHM_RS14125 and ECHM_RS05720 and ECHM_RS01570 and ECHM_RS13365 and ECHM_RS13500 and ECHM_RS13830 and ECHM_RS22845 and unknown gene and ECHM_RS09830 and ECHM_RS08175 and ECHM_RS17480 and ECHM_RS17925 and (ECHM_RS13535 or WP_000004421.1) and ECHM_RS09840 and ECHM_RS20070 and ECHM_RS07890 and ECHM_RS11340 and ECHM_RS04080 and ECHM_RS02250 and ECHM_RS03645 and ECHM_RS22450 and (ECHM_RS10110 or ECHM_RS05205) and ECHM_RS21700 and ECHM_RS13260 and unknown gene and ECHM_RS16985 and ECHM_RS12065 and unknown gene and ECHM_RS06575 and ECHM_RS08190 and ECHM_RS12070 and ECHM_RS13445 and ECHM_RS22425 and ECHM_RS13385 and ECHM_RS13375 and ECHM_RS13265 and ECHM_RS13455 and ECHM_RS05815 and ECHM_RS13480 and ECHM_RS13450 and unknown gene and ECHM_RS13490 and ECHM_RS13390 and ECHM_RS22435 and ECHM_RS13485 and (ECHM_RS15960 or ECHM_RS08955) and ECHM_RS13410

4. RNA transcription
   -> RNA transcription  (cytosol)
   Genes: unknown gene and ECHM_RS17685 and unknown genes and ECHM_RS09820 and (WP_001031057.1 or ECHM_RS14105) and (ECHM_RS11335 or WP_000239730.1) and ECHM_RS17475 and ECHM_RS14605 and ECHM_RS18795 and ECHM_RS13495 and (ECHM_RS14550 or WP_000437380.1) and ECHM_RS09825

Boundary reactions, cytosol, leaves the system: 4-Hydroxy-benzyl alcohol; 5-deoxyribose; 5-Methylthio-D-ribose; S-Adenosyl-4-methylthio-2-oxobutanoate; glycolaldehyde; Hydroquinone; Sodium; Biotin; 5-Deoxyadenosine; glycine betaine; KDO(2)-lipid IV(A) with laurate; [ThiS protein].

Boundary reactions, cytosol, both ways: 4,5-dihydroxy-2,3-pentanedione; Produced biomass; 5,6-Dimethylbenzimidazole; Sulfur; Thiocarboxy-[ThiS protein].

Boundary reactions, extracellular space, both ways: 1,5-Diaminopentane; 1-hydroxy S-ibuprofen; 1-hydroxy S-ibuprofen-glucuronide; 1-OH-midazolam-glucuronide; 1-OH-midazolam; 2-Dehydro-3-deoxy-D-gluconate; 2-Demethylmenaquinone 8; 2-hydroxy-atorvastatin-acid / ortho-hydroxy-atorvastatin acid; 2-hydroxy-atorvastatin-acyl-glucuronide; 2-hydroxy-atorvastatin-lactone / ortho-hydroxy-atorvastatin lactone; 2-hydroxy-atorvastatin-lactone-glucuronide; 2-hydroxy-S-ibuprofen; 2-hydroxy S-ibuprofen-glucuronide; 2-Oxobutanoate; 2-Hydroxycarbamazepine; 2-Hydroxy Carbamazepine Glucuronide; 2-Hydroxymetronidazole; 2-Hydroxymetronidazole Glucuronide; 3-hydroxy S-ibuprofen; 3-hydroxy S-ibuprofen-glucuronide; 3-methoxy-acetaminophen; 3-Hydroxycarbamazepine; 3-Hydroxy Carbamazepine Glucuronide; 3-Hydroxydesloratadine; 3-Hydroxydesloratadine Glucuronide; 3-Hydroxy N-Desethylamiodarone (3-Hydroxy_MDEA) (M8); 3-Hydroxy N-Desethylamiodarone Glucuronide (3-Hydroxy_MDEA_Glc) (M15); 3-Hydroxymorphinan; 3-Hydroxymorphinan O-Glucuronide; 4-Aminobutanoate; 4-Aminobenzoate; 4-Dehydroxytempol; 4-Dehydroxytempol 1-O-Glucuronide; 4-OH-midazolam-glucuronide; 4-Hydroxydiclofenac; 4-Hydroxydiclofenac Glucuronide; 4-Hydroxybenzyl Ketoprofen; 4-Hydroxybenzyl Ketoprofen Glucuronide; 4-Hydroxy Levamisole (M1); 4-Hydroxy Levamisole Glucuronide; 4-Hydroxymethamphetamine; 4-Hydroxymethamphetamine Glucuronide; 4-Hydroxypropanolol; 4-Hydroxypropranolol Glucuronide; 4-Hydroxytriazolam; 4-Hydroxy Triazolam Glucuronide; 4-Hydroxyvoriconazole; 4-Hydroxyvoriconazole Glucuronide; 4-OH-midazolam; 5-Aminosalicylic Acid (Mesalamine); 5-Fluorouracil; 5-Methyltetrahydrofolate; 5-Hydroxy-Sulfapyridine; 5-Hydroxy-Sulfapyridine-O-Glucuronide; 5-hydroxy-fluvastatin; 5-hydroxy-fluvastatin-glucuronide; 6-beta-OH-gliclazide; 6-beta-OH-gliclazide-glucuronide; 6-hydroxy-fluvastatin; 6-hydroxy-fluvastatin-glucuronide; 7-beta-OH-gliclazide; 7-beta-OH-gliclazide-glucuronide; 7-Dehydrochenodeoxycholate; 3alpha,12alpha-Dihydroxy-7-oxo-5beta-cholanate; 7-hydroxy-Efavirenz; 7-hydroxy-Efavirenz Glucuronide; 8,14-Dihydroxyefavirenz; 8,14-Dihydroxyefavirenz Glucuronide; 8-hydroxy-Efavirenz; 8-hydroxy-Efavirenz Glucuronide; chenodeoxycholate; L-cysteate(1-); N-Hydroxylated Phenacetin; N-Hydroxylated Phenacetin Glucuronide; R-6-Hydroxywarfarin; R-6-Hydroxywarfarin Glucuronate; R-7-Hydroxywarfarin; R-7-Hydroxy Warfarin Glucuronate; R-8-Hydroxywarfarin; R-8-Hydroxywarfarin Glucuronate; S-4-Hydroxywarfarin; S-4-Hydroxywarfarin Glucuronate; S-6-Hydroxywarfarin; S-6-Hydroxywarfarin Glucuronate; Acetate; N-Acetyl-5-Aminosalicylic Acid; Acetyl 4-Aminobenzoylglycine; Acetyl 4-Aminobenzoylglycine Glucuronide; Acetoacetate; Acetaldehyde; N-acetyl-D-glucosamine; N-Acetylisoniazid; acetaminophen/ paracetamol; Acetaminophen Glucuronide; Acetaminophen glucuronide; Adenosine; Adenosylcobalamin; 2-Oxoglutarate; D-alanine; L-alanine; L-alanyl-L-aspartate; L-alanyl-L-glutamine; L-alanyl-L-glutamate; L-alanylglycine; L-alanyl-L-histidine; L-alanyl-L-leucine; L-alanyl-L-threonine; Allantoin; 4-Hydroxyalprazolam; 4-Hydroxyalprazolam Glucuronide; Alpha-Hydroxyalprazolam; Alpha-Hydroxyalprazolam Glucuronide; Desmethylalfentanil (AM14); Desmethylalfentanil Glucuronide (AM14 Glucuronide); AM1c (cyclosporine); AM1c-glucuronide (cyclosporine); N-(4-Hydroxyphenyl)Propanamide (AM5); N-(4-Hydroxyphenyl)Propanamide Glucuronide (AM5 Glucuronide); Desmethylnoralfentanil (AM6); Desmethylnoralfentanil Glucuronide (AM6 Glucuronide); Amiodarone; Carboxylamiodarone (M12); Carboxylamiodarone Glucuronide (M19); Amiodarone Glucuronide (M16); 4-Aminobenzoylglycine; 4-Aminobenzoylglycine Glucuronide; Oxidation Product Of M3 M6; Amantadine M6 Glucuronide; L-arabinose; Arbutin; L-arginine; L-asparagine; L-aspartate; atorvastatin-acid; atorvastatin-acyl-glucuronide / G2; atorvastatin-ether-glucuronide -G1; atorvastatin-lactone; atorvastatin-lactone-ether-glucuronide / G3; (Bis-(P-Hydroxyphenyl)-Pyridyl-2-Methane; Bis-(P-Hydroxy-Phenyl)-Pyridyl-2-Methane Glucuronide; BILR 355; BILR M10; BILR M12; BILR M14; BILR M15; BILR M16; BILR M7; Bosentan; Bosentan Glucuronide; Biotin.

Boundary reactions, extracellular space, both ways: Butyrate; butanesulfonate; benzoate; Benzoic Acid Glucuronide; Benzamide; calcium(2+); S-carboxy ibuprofen; S-carboxy ibuprofen glucuronide; Cob(I)alamin; Cob(II)alamin; Carbamazepine; Carbamazepine Glucuronide; Cadmium; CD6168; CD6168 Glucuronide; cellobiose; L-cysteinylglycine; Chloramphenicol; Chloramphenicol 3-Glucuronide; Choline; Cholate; Citrate; Chloride; Celecoxib; Carboxycelecoxib; Carboxycelecoxib Glucuronide; Celecoxib Glucuronide; Clopidogrel Carboxylic Acid; Clopidogrel Acyl-Beta-D-Glucuronide; Carbon dioxide; Co2+; L-Carnitine; cerivastatin-M1; cerivastatin-M23; cytosine; crotonobetaine; Cu2+; cerivastatin-M1-glucuronide; cerivastatin-M23-glucuronide; Cytidine; Deaminated Amiodarone (M5); Deaminated Amiodarone Glucuronide (M14); 2-deoxyadenosine; Diclofenac; Diclofenac Acyl Glucuronide; deoxycholic acid; Deoxycytidine; Di-N-Desethylamiodarone (DDEA); Di-N-Desethylamiodarone Glucuronide Conjugate (DDEA_Glc); Desmethylastemizole; Desmethylastemozole Glucuronide; Gemcitabine; 2,2-Difluorodeoxyuridine; glycochenodeoxycholate; Deoxyguanosine; 5,6-Dihydro-5-fluorouracil; Digoxin; Digoxin 16-Glucuronide; Deoxyinosine; Deleobuvir; Deleobuvir Glucuronide; Dimethylamine; Dimethyl sulfide; Dimethyl sulfoxide; 5-O-Desmethyl Donepezil; 6-O-Desmethyldonepezil; Donepezil Metabolite M11; Donepezil Metabolite M12; Donepezil Metabolite M13; Donepezil Metabolite M14; Donepezil Metabolite M9; Etravarine Dihydroxylated (M4, M5, M6); Etravarine Dihydroxylated Glucuronide; Dihydroxyvoriconazole; Dihydroxyvoriconazole Glucuronide; 2-deoxy-D-ribose; Deoxyuridine; Dextrorphan; Dextrorphan O-Glucuronide; Efavirenz; Efavirenz Glucuronide; Eltrombopag; Eltrombopag Glucuronide (M2); Eltrombopag M3 (Glucuronide Conjugate); Eltrombopag M4 (Glucuronide Conjugate); Estradiol c; 17beta-estradiol 3-glucosiduronic acid; Estriol c; 16-Glucuronide-estriol; Estrone cytosol; estrone 3-glucosiduronic acid; Ethanolamine; ethanesulfonate; Ethanol; Ezetimibe; Ezetimibe Glucuronide; formaldehyde; 5-Fluorocytosine; Fe2+; Fe3+; Ferrichrome; Folate; Formate; D-Fructose; D-Fructuronate; L-Fucose 1-phosphate; Fumarate; fluvastatin; fluvstatin-glucuronide; des-isopropyl-dihydro-fluvastatin-tetranor; des-isopropyl-dihydro-fluvastatin-tetranor-glucuronide; D-Glucose 6-phosphate; D-Galactose; D-Galactarate; D-Galactonate; galactitol; D-Galacturonate; D-Glucosamine; gamma-butyrobetaine; glycocholate; glucuronide-conjugate of 3-methoxy-acetaminophen; D-glucose; D-gluconate; D-glucarate(2-); D-glucuronate; L-glutamine; Galantamine; Galantamine Glucuronide; L-glutamate; Glycine; Glycyl-L-asparagine; Glycyl-L-aspartate; glycine betaine; Glycerol; Glycerol 3-phosphate; glycolate; Gly-Cys; Glycyl-L-glutamine; Glycyl-L-glutamate; Glycylleucine; Glycyl-L-methionine; Glycylphenylalanine; Glycylproline; Glycyl-L-tyrosine; Gemfibrozil; Gemfibrozil 1-O-Beta-Glucuronide; Gemfibrozil M1 (4-Ring Hydroxylated Metabolite); Gemfibrozil M2 (Benzyl Alcohol Metabolite); Gemfibrozil M3 (Benzoic Acid Metabolite); M3 Glucuronide.

Boundary reactions, extracellular space, both ways: M2 Glucuronide; M1 Glucuronide; Guanosine; glucuronide-thiomethyl-acetaminophen conjugate; proton; Hydrogen; Water; Hexadecanoate (n-C16:0); hexanesulfonate; Hg2+; L-histidine; Hesperetin; Hesperetin 3,7-Diglucuronide; Hesperetin 3-O-Glucuronide (Aglycone Of Hesperidin); Hesperetin 3-O-Sulfate; Hesperetin 3-O-Glucuronide 7-Sulfate; Hesperetin 7-O-Glucuronide (Aglycone Of Hesperidin); Hesperetin 7-O-Sulfate; Hesperetin 7-O-Glucuronide 3-Sulfate; Hypoxanthine; ibuprofen-S; ibuprofen acyl glucuronide; L-Idonate; L-isoleucine; Indomethacin; Indomethacin Glucuronide; indole-3-acetate; Indole; Inosine; Indinavir; Indanyl Glucuronide M1; Isethionic acid; Isoniazid; Isosorbide 5-Mononitrate; Isosorbide 5-Mononitrate 2-Beta-D-Glucuronide; potassium; Ketoprofen (2-(3-Benzoylphenyl)Propionic Acid); Ketoprofen Glucuronide; D-lactate; L-lactate; Lactulose; Lactose; L-leucine; Losartan-E3174/ losartan-M6; Losartan; Losartan-N1-glucuronide; Losartan-M4 (glucuronide derivative); Losartan-N2-glucuronide / Losartan-M7; L-lysine; L-malate; Maltose; Maltohexaose; maltotriose; D-Mannose; D-Mannose 6-phosphate; mannotriose (beta-1,4); Midazolam; Midazolam Glucuronide; Midazolam-Glucuronide; methanol; D-Methionine; L-methionine; L-methionyl-L-alanine; L-methionine-R-sulfoxide; L-Methionine Sulfoxide; magnesium; Misonidazole; Misonidazole Glucuronide; Mn2+; D-Mannitol; 3-(n-Morpholino)Propanesulfonic Acid; Menaquinone 7; Menaquinone 8; Morphine; Morphine 3-Glucuronide; Morphine 6-Glucuronide; methanesulfonate; Metronidazole; Metronidazole Beta-D-Glucuronide; Sodium; Nicotinate; Nicotinamide; Ammonium; NMN; Nitrite; Nitrate; Nisoldipine (M5); Nisoldipine (M5) Glucuronide; Norverapamil; Norverapamil Glucuronide; O2; octadecanoate (n-C18:0); O-Desmethylepigalantamine; O-Desmethylepigalantamine Glucuronide; O-Desmethylgalantamine; O-Desmethylgalantamine Glucuronide; Etravarine Monohydroxylated (M1, M2, M3); Etravarine Monohydroxylated Glucuronide (M7); P-Hydroxyphenobarbital; Phenobarbital O-Glucuronide; Ornithine; oxalate(2-); phenylacetate; Lead; p-Cresol; L-phenylalanine; Protoheme; p-hydroxyphenylpropionic acid; 3-(3-Hydroxyphenyl)Propionate Glucuronide; Phenacetin Glucuronide; hydrogenphosphate; Pimelate; (R)-Pantothenate; Propionate; Diphosphate; Phenylpropanoate; L-proline; Probenecid; Probenecid Acyl Beta-D-Glucuronide; Prontosil; Prontosil Glucuronide; Propranolol; Propranolol Glucuronide; Paroxetine Mi; Paroxetine Mii; Paroxetine Mii Glucuronide; Paroxetine Mi Glucuronide; Putrescine; pitavastatin; pitavastatin-glucuronide; pravastatin; pravastatin glucuronide; Pyridoxamine; Pyridoxal; Pyridoxine; R406; Lactam N-Glucuronide Of R406; R529; Glucuronide R529; R788 (Fostamatinib); Regorafenib; regorafenib-N-ß-glucuronide; Repaglinide; Repaglinide Acyl-Beta-D-Glucuronide; D-ribose; Riboflavin; L-Rhamnose; SKF 104557 (N-Despropyl Ropinirole); SKF 104557 Carbamyl Glucuronide; SKF 96990.

Boundary reactions, extracellular space, both ways: SKF 96990 Glucuronide; Hydroxy Ropinirole; SKF 89124 Glucuronide; rosuvastatin; rosuvastatin-glucuronide; Salicin; Sb-611855 (Intermediate Of M3); Sb_Y (Intermediate Of M4); D-glucitol; SCH 488128; SCH 57871; SCH 57871 Glucuronide; selenate; selenite; D-serine; L-serine; Nw 1689 (N-Dealkylated Safinamide); Nw 1689 Acyl Glucuronide; Sulfathiazole; Sulfathiazole Glucuronide; Siroheme; simvastatin-acyl-glucuronide; 2-Sulfamoylacetylphenol; 2-Sulfamoylacetylphenol Glucuronide; simvastatin dihydroxy acid form; SN-38; SN38 glucuronide; sulfate; Spermidine; Sulfinpyrazone; Sulfinpyrazone Glucuronide; Sulfinpyrazone Sulfone; Sulfinpyrazone Sulfone Glucuronide; Sitagliptin; Sitagliptin M3 (Ether Glucuronide Conjugate Of A Hydroxylated Derivative); Sitagliptin M4 (N-Carbomyl Glucuronide Conjugate); Stachyose; Succinate; Sucrose; sulfoacetate; D-Tagaturonate; N-(2-Methyl-3-Chlorophenyl)-Anthranilic Acid; Taurine; taurocholate; taurochenodeoxycholate; Taurodeoxycholic acid; Troglitazone; Troglitazone Glucuronide; 5,6,7,8-Tetrahydrofolate; Thiamin; L-threonine; thiomethyl-sulphoxide-conjugate-acetaminophen; Thymidine; Tolfenamic Acid; Tolfenamic Acid 1A; Tolfenamic Acid 1B; Tolfenamic Acid 1X; Tolfenamic Acid 2; Tolfenamic Acid 2A; Tolfenamic Acid 3; Tolfenamic Acid 4; N-(2-Hydroxymethyl-3-Chlorophenyl)-Anthranilic Acid; N-(2-Hydroxymethyl-3-Chloro-4-Hydroxyphenyl)-Anthranilic Acid; N-(2-Formyl-3-Chlorophenyl) Anthranilic Acid; N-(2-Methyl-3- Chloro-4-Hydroxyphenyl)-Anthranilic Acid; Tolfenamic Acid M4A; N-(2-Methyl-3-Chloro-5-Hydroxyphenyl)-Anthranilic Acid; Tolfenamic Acid M5A; Tolfenamic Acid M5B; N-(2-Carboxy-3-Chlorophenyl)-Anthranilic Acid; N-(2-Methyl-3-Chloro-4-Metoxyphenyl)-Anthranilic Acid; Telmisartan; Telmisartan Glucuronide; trimethylamine; thiomethyl-conjugate-acetaminophen; Trimethylamine N-oxide; Tolcapone; Tolcapone N-Acetyl Amino Metabolite; Tolcapone N-Acetyl Amino Glucuronide; Tolcapone Amine Derivative; Tolcapone Amine Glucuronide; Tolcapone 3-Beta-D-Glucuronide; Tempol 1-O-Glucuronide And 4-O-Glucoside; Tempol 4-O-Glucoside; Tempol 4-O-Glucuronide; Tempol Hydroxylamine; Trehalose; L-tryptophan; thiomethyl-sulphoxide-acetaminophen-glucuronide; thiosulfate(2-); tetradecanoate (n-C14:0); L-tyrosine; uracil; Uridine; L-valine; Xanthine; xanthosine; aldehydo-D-xylose; Zinc.

Genes: ECHM_RS11345, WP_000059111.1, ECHM_RS10825, WP_001281253.1, ECHM_RS19500, ECHM_RS01520, ECHM_RS04375, ECHM_RS14740, WP_001304419.1, ECHM_RS24200, ECHM_RS11350, ECHM_RS14825, WP_000918851.1, ECHM_RS14555, ECHM_RS11360, WP_001298010.1, ECHM_RS05740, ECHM_RS18345, ECHM_RS03655, ECHM_RS10115, WP_001276120.1, WP_000290818.1, ECHM_RS24970, ECHM_RS25470, ECHM_RS09365, ECHM_RS13420, ECHM_RS14025, ECHM_RS18410, ECHM_RS13400, ECHM_RS13425, ECHM_RS13430, ECHM_RS11705, ECHM_RS14020, ECHM_RS13380, ECHM_RS13395, ECHM_RS05210, ECHM_RS13475, ECHM_RS13370, ECHM_RS22440, ECHM_RS13835, ECHM_RS14560, ECHM_RS09835, ECHM_RS17465, ECHM_RS13460, ECHM_RS13465, ECHM_RS13435, ECHM_RS06565, ECHM_RS13405, ECHM_RS22455, ECHM_RS13075, ECHM_RS13440, ECHM_RS02425, ECHM_RS21650, ECHM_RS11700, ECHM_RS13415, ECHM_RS08180, ECHM_RS14125, ECHM_RS05720, ECHM_RS01570, ECHM_RS13365, ECHM_RS13500, ECHM_RS13830, ECHM_RS22845, ECHM_RS09830, ECHM_RS08175, ECHM_RS17480, ECHM_RS17925, ECHM_RS13535, WP_000004421.1, ECHM_RS09840, ECHM_RS20070, ECHM_RS07890, ECHM_RS11340, ECHM_RS04080, ECHM_RS02250, ECHM_RS03645, ECHM_RS22450, ECHM_RS10110, ECHM_RS05205, ECHM_RS21700, ECHM_RS13260, ECHM_RS16985, ECHM_RS12065, ECHM_RS06575, ECHM_RS08190, ECHM_RS12070, ECHM_RS13445, ECHM_RS22425, ECHM_RS13385, ECHM_RS13375, ECHM_RS13265, ECHM_RS13455, ECHM_RS05815, ECHM_RS13480, ECHM_RS13450, ECHM_RS13490, ECHM_RS13390, ECHM_RS22435, ECHM_RS13485, ECHM_RS15960, ECHM_RS08955, ECHM_RS13410, ECHM_RS17685, ECHM_RS09820, WP_001031057.1, ECHM_RS14105, ECHM_RS11335, WP_000239730.1, ECHM_RS17475, ECHM_RS14605, ECHM_RS18795, ECHM_RS13495, ECHM_RS14550, WP_000437380.1, ECHM_RS09825

Subsystem: Exchange/demand reaction